One subsystem of Path2Models BMID000000140362, a genome-scale metabolic model of Rhodococcus sp. (strain RHA1): 4 reactions and 36 genes.
The model assigns no subsystems; reactions are grouped by the KEGG pathway of their KEGG reaction, so a group may be only a fragment of its pathway. Arrows are two-way because the pipeline did not curate directions.

1. R05506, EC 2.3.1.-, 2.3.1.16
   CoA + 3-oxo-3-phenylpropionyl-CoA <-> acetyl-CoA(4-) + benzoyl-CoA  (intracellular)
   Genes: RHA1_ro02294 or RHA1_ro03951 or RHA1_ro05543 or RHA1_ro06853 or RHA1_ro10318 or RHA1_ro11185 or RHA1_ro02863 or RHA1_ro03778 or RHA1_ro06420
   KEGG R05506

2. R05416, EC 1.13.11.-
   H(+) + 2-Hydroxy-6-oxo-octa-2,4-dienoate <-> 3-ethylcatechol + dioxygen  (intracellular)
   Genes: RHA1_ro10135
   KEGG R05416

3. R05440, EC 1.14.12.-
   H(+) + NADH(2-) + ethylbenzene + dioxygen <-> cis-1,2-dihydro-3-ethylcatechol + NAD(+)  (intracellular)
   Genes: RHA1_ro01812 or RHA1_ro01813 or RHA1_ro02383 or RHA1_ro02509 or RHA1_ro02537 or RHA1_ro04374 or RHA1_ro06050 or RHA1_ro08057 or RHA1_ro08058 or RHA1_ro08162 or RHA1_ro08163 or RHA1_ro08179 or RHA1_ro08637 or RHA1_ro08986 or RHA1_ro10125 or RHA1_ro10133 or RHA1_ro10134 or RHA1_ro10143 or RHA1_ro10144 or RHA1_ro10145 or RHA1_ro10196 or RHA1_ro10212 or RHA1_ro10213 or RHA1_ro11067
   KEGG R05440

4. 2-Hydroxy-6-oxo-octa-2,4-dienoate acylhydrolase, EC 3.7.1.-
   H2O + 2-Hydroxy-6-oxo-octa-2,4-dienoate <-> H(+) + propionate + 2-Hydroxy-2,4-pentadienoate  (intracellular)
   Genes: RHA1_ro08044 or RHA1_ro10146
   KEGG R05366

Subsystem: Ethylbenzene degradation